One subsystem of Path2Models BMID000000142450, a genome-scale metabolic model of Lactococcus garvieae (strain Lg2): 6 reactions and 1 gene.
The model assigns no subsystems; reactions are grouped by the KEGG pathway of their KEGG reaction, so a group may be only a fragment of its pathway. Arrows are two-way because the pipeline did not curate directions.

- H(+) + pyridoxamine 5'-phosphate(1-) + ADP <-> ATP + pyridoxaminium(1+) in the intracellular. ATP:pyridoxal 5'-phosphotransferase (EC 2.7.1.35), encoded by LCGL_0316.
- H2O + pyridoxamine 5'-phosphate(1-) <-> pyridoxaminium(1+) + phosphate in the intracellular. pyridoxamine-5'-phosphate phosphohydrolase (EC 3.1.3.74), encoded by LCGL_0316.
- H(+) + pyridoxine 5'-phosphate(2-) + ADP <-> ATP + pyridoxine in the intracellular. ATP:pyridoxine 5'-phosphotransferase (EC 2.7.1.-, 2.7.1.35), encoded by LCGL_0316.
- H2O + pyridoxine 5'-phosphate(2-) <-> pyridoxine + phosphate in the intracellular. pyridoxine-5'-phosphate phosphohydrolase (EC 3.1.3.74), encoded by LCGL_0316.
- H(+) + pyridoxal 5'-phosphate + ADP <-> ATP + pyridoxal in the intracellular. ATP:pyridoxal 5'-phosphotransferase (EC 2.7.1.35), encoded by LCGL_0316.
- pyridoxal + phosphate <-> pyridoxal 5'-phosphate + H2O in the intracellular. pyridoxal-5'-phosphate phosphohydrolase (EC 3.1.3.74), encoded by LCGL_0316.

Subsystem: Vitamin B6 metabolism